1386968.3 (emmamglass/Bacterial_Pathogens_GENRE_Database): Riboflavin metabolism
Organism: Francisella tularensis subsp. novicida PA10-7858
10 reactions and 10 genes.
The model file names no subsystems; reactions are grouped by the subsystem or pathway that their identifiers have in BiGG, VMH, KEGG or MetaCyc, so a group may be only a fragment of its pathway.
Identifiers like ftn:FTN_0114 are KEGG genes, often of other species, which seem to stand in for this genome's matching genes.

1. 5-Amino-6-(5-Phosphoribitylamino)Uracil:Nadp+ 1'-Oxidoreductase, EC 1.1.1.193
   5-Amino-6--5-phosphoribitylaminouracil + NADP ⇌ NADPH + H+ + 5-Amino-6--5-phosphoribosylaminouracil  (cytosol)
   Genes: ftn:FTN_0114

2. 5-amino-6-(5-phosphoribitylamino)uracil phosphatase, EC 3.1.3.-, 3.1.3.104
   H2O + 5-Amino-6--5-phosphoribitylaminouracil → Phosphate + 4--1-D-Ribitylamino-5-aminouracil  (cytosol)
   Genes: phc:BBI08_12110 or erm:EYR00_04730

3. 5-amino-6-(D-ribitylamino)uracil butanedionetransferase, EC 2.5.1.78
   4--1-D-Ribitylamino-5-aminouracil + 3-4-dihydroxy-2-butanone4-phosphate → 6-7-Dimethyl-8--1-D-ribityllumazine + 2 H2O + Phosphate + H+  (cytosol)
   Genes: ftu:FTT_1674

4. 6,7-Dimethyl-8-(1-D-ribityl)lumazine:6,7-dimethyl-8-(1-D-ribityl), EC 2.5.1.9
   H+ + 2 6-7-Dimethyl-8--1-D-ribityllumazine → Riboflavin + 4--1-D-Ribitylamino-5-aminouracil  (cytosol)
   Genes: ftn:FTN_0113

5. ATP:riboflavin 5'-phosphotransferase, EC 2.7.1.26
   ATP + Riboflavin ⇌ ADP + FMN  (cytosol)
   Genes: sbr:SY1_23010 or ftn:FTN_0442

6. ATP:FMN adenylyltransferase, EC 2.7.7.2
   ATP + FMN → PPi + FAD  (cytosol)
   Genes: sbr:SY1_23010 or ftn:FTN_0442

7. Fmn Hydrolase, EC 3.1.3.-, 3.1.3.102, 3.1.3.2
   H2O + FMN → Phosphate + H+ + Riboflavin  (cytosol)
   Genes: erm:EYR00_04730 or fts:F92_00185 or ftx:AW25_180

8. 3,4-Dihydroxy-2-butanone 4-phosphate synthase, EC 4.1.99.12
   D-Ribulose5-phosphate → Formate + H+ + 3-4-dihydroxy-2-butanone4-phosphate  (cytosol)
   Genes: ftn:FTN_0112

9. GTP 7,8-8,9-dihydrolase (diphosphate-forming), EC 3.5.4.25
   3 H2O + GTP → PPi + Formate + 3 H+ + 2,5-Diamino-6-(5'-phosphoribosylamino)-4-pyrimidineone  (cytosol)
   Genes: ftn:FTN_0112

10. 2,5-Diamino-6-hydroxy-4-(5-phosphoribosylamino)-pyrimidine 2-aminohydrolase, EC 3.5.4.26
   2,5-Diamino-6-(5'-phosphoribosylamino)-4-pyrimidineone + H2O + H+ → 5-Amino-6--5-phosphoribosylaminouracil + NH3  (cytosol)
   Genes: ftn:FTN_0114